One subsystem of 1307444.5 (emmamglass/PATHGENN), a genome-scale metabolic model of Fusobacterium hwasookii ChDC F300: 4 reactions and 5 genes.
The model file names no subsystems; reactions are grouped by the subsystem or pathway that their identifiers have in BiGG, VMH, KEGG or MetaCyc, so a group may be only a fragment of its pathway.
Gene identifiers with a prefix, such as fhw:RN87_07995, appear to be sequence matches in KEGG and can belong to other species.

reaction | equation | compartment | EC | gene rule | PMID
3'-Phospho-5'-Adenylyl Sulfate 3'-Phosphohydrolase | 3-phosphoadenylylsulfate + H2O → APS + Phosphate | cytosol | 3.1.3.7 | fhw:RN87_07995 or pdf:CD630DERM_13110 | -
alkanesulfonate, reduced-FMN:oxygen oxidoreductase | Alkanesulfonate + O2 + FMNH2 ⇌ H2O + FMN + Sulfite + RCHO | cytosol | 1.14.14.5 | ter:Tery_3252 or pam:PANA_1376 | -
Sulfite Reductase (Ferredoxin) | Sulfite + 6 H+ + 6 Reducedferredoxin ⇌ 3 H2O + H2S + 6 Oxidizedferredoxin | cytosol | 1.8.7.1 | fhw:RN87_08145 | -
L-Homocysteine Hydrogen-Sulfide-Lyase (Deaminating; 2-Oxobutanoate-Forming) | H2O + Homocysteine → NH3 + H+ + 2-Oxobutyrate + H2S | cytosol | 4.4.1.2 | - | -

Genes: fhw:RN87_07995, pdf:CD630DERM_13110, fhw:RN87_08145, ter:Tery_3252, pam:PANA_1376

Subsystem: Sulfur metabolism